Biotin metabolism in Enterococcus faecalis TX0109
Subsystem of AGORA2 Enterococcus faecalis TX0109, a genome-scale metabolic model of Enterococcus faecalis TX0109, version 2.01. It holds 3 reactions and 7 genes.

1. Biotin-amide amidohydrolase
   Biotin amide + H2O <-> Biotin + Ammonium  (cytosol)
   Genes: HMPREF9505_RS08465 or HMPREF9505_RS12000

2. biotin-carboxyl-carrier-protein:carbon-dioxide ligase (ADP-forming)
   Holocarboxylase (biotin covalent bound to Lys residue of apoC) + ATP + Bicarbonate -> ADP + Carboxybiotin-carboxyl-carrier protein + H+ + phosphate  (cytosol)
   Genes: (HMPREF9505_RS05260 and HMPREF9505_RS11650 and unknown gene and HMPREF9505_RS05250) or (WP_002382795.1 or WP_002371924.1)

3. Biotinidase (Biotin), EC 3.5.1.12
   Biocytin + H2O -> Biotin + L-lysine  (cytosol)
   Genes: HMPREF9505_RS08465 or HMPREF9505_RS12000